One subsystem of SGB_006 (petemeng/metagenomics-best-practices), a genome-scale metabolic model of an organism or community that the file does not name: 7 reactions and 4 genes.

reaction | equation | compartment | EC | gene rule | PMID
UTP:alpha-D-glucose-1-phosphate uridylyltransferase | UTP + Glucose-1-phosphate <-> PPi + UDP-glucose | cytosol | 2.7.7.64, 2.7.7.9 | SGB_006__k141_19013_1 | -
alpha-D-Glucose 1-phosphate 1,6-phosphomutase | Glucose-1-phosphate <-> D-glucose-6-phosphate | cytosol | 5.4.2.2 | SGB_006__k141_12393_5 or SGB_006__k141_52449_5 | -
D-Ribose 1,5-phosphomutase | Ribose 1-phosphate <-> ribose-5-phosphate | cytosol | 5.4.2.7 | SGB_006__k141_12393_5 or SGB_006__k141_27611_5 or SGB_006__k141_52449_5 | -
alpha-D-Hexose 1-phosphate 1,6-phosphomutase | alpha-D-Hexose 1-phosphate <-> alpha-D-Hexose 6-phosphate | cytosol | 5.4.2.2 | SGB_006__k141_12393_5 or SGB_006__k141_52449_5 | -
UTP:beta-L-arabinose-1-phosphate uridylyltransferase | UTP + beta-L-Arabinose 1-phosphate <-> PPi + UDP-L-arabinose | cytosol | 2.7.7.64, 2.7.7.9 | SGB_006__k141_19013_1 | -
alpha-D-glucose 1,6-phosphomutase | Glucose-1-phosphate <-> beta-D-Glucose 6-phosphate | cytosol | 5.4.2.2 | SGB_006__k141_12393_5 or SGB_006__k141_52449_5 | -
D-Ribose 1,5-phosphomutase | Ribose 1-phosphate <-> alpha-D-Ribose 5-phosphate | cytosol | 5.4.2.7 | SGB_006__k141_12393_5 or SGB_006__k141_27611_5 or SGB_006__k141_52449_5 | -

Genes: SGB_006__k141_19013_1, SGB_006__k141_12393_5, SGB_006__k141_52449_5, SGB_006__k141_27611_5

Subsystem: UDP-alpha-D-glucose biosynthesis I